One subsystem of AGORA2 Streptococcus anginosus SK52, a genome-scale metabolic model of Streptococcus anginosus SK52, version 2.01: 6 reactions and 7 genes.

- Acetyl-CoA + L-glutamate => N-acetyl-L-glutamate(2-) + CoA + H+ in the cytosol. N-acetylglutamate synthase (EC 2.3.1.1), encoded by 1000570.3.1551_2.peg.
- L-arginine + H2O => Ornithine + Urea in the cytosol. Arginase (EC 3.5.3.1), encoded by EL079_RS08415 or B6C93_RS05810.
- L-arginine + Glycine <=> guanidinoacetic acid + Ornithine in the cytosol. Glycine Amidinotransferase, Cytosolic (EC 2.1.4.1), encoded by B6C93_RS04770.
- Carbamoyl phosphate + Ornithine <=> L-citrulline + H+ + phosphate in the cytosol. ornithine carbamoyltransferase (EC 2.1.3.3), encoded by 1000570.3.943_21.peg.
- H+ + Ornithine => CO2 + Putrescine in the cytosol. Ornithine Decarboxylase (EC 4.1.1.17), encoded by B6C93_RS09125 or EL079_RS00610.
- L-Glutamate 5-semialdehyde => 1-Pyrroline-5-carboxylate + H2O + H+ in the cytosol. L-Glutamate 5-Semialdehyde Dehydratase (Spontaneous), no gene assigned.

Subsystem: Urea cycle